Path2Models BMID000000140866: Butanoate metabolism
Organism: Calditerrivibrio nitroreducens (strain DSM 19672 / NBRC 101217 / Yu37-1)
19 reactions and 27 genes.
The model assigns no subsystems; reactions are grouped by the KEGG pathway of their KEGG reaction, so a group may be only a fragment of its pathway. Arrows are two-way because the pipeline did not curate directions.

1. Butanoyl-CoA:oxygen 2-oxidoreductase, EC 1.3.3.6, 1.3.8.1, 1.3.8.7, 1.3.99.-, 1.3.99.2, 1.3.99.3
   H(+) + crotonoyl-CoA(4-) + FADH2 ⇌ H(+) + butanoyl-CoA + FAD  (intracellular)
   Genes: Calni_0343

2. Butanoyl-CoA:(acceptor) 2,3-oxidoreductase, EC 1.3.1.44, 1.3.8.1, 1.3.99.2
   H(+) + NADH(2-) + crotonoyl-CoA(4-) ⇌ butanoyl-CoA + NAD(+)  (intracellular)
   Genes: Calni_0343

3. butanoyl-CoA:phosphate butanoyltransferase, EC 2.3.1.19
   CoA + butanoyl phosphate(2-) ⇌ butanoyl-CoA + phosphate  (intracellular)
   Genes: Calni_0776 or MetaCyc_GHD1_790_MONOMER

4. butanal:NADP+ oxidoreductase (CoA-acylating), EC 1.2.1.10, 1.2.1.57
   H(+) + butanoyl-CoA + NADPH ⇌ butanal + CoA + NADP(+)  (intracellular)

5. R03545, EC 1.1.1.-
   H(+) + butanal + NADPH ⇌ butan-1-ol + NADP(+)  (intracellular)

6. (S)-3-Hydroxybutanoyl-CoA:NADP+ oxidoreductase, EC 1.1.1.157, 1.1.1.35
   H(+) + acetoacetyl-CoA(4-) + NADPH ⇌ (S)-3-hydroxybutanoyl-CoA(4-) + NADP(+)  (intracellular)
   Genes: Calni_0350

7. (S)-3-Hydroxybutanoyl-CoA:NAD+ oxidoreductase, EC 1.1.1.157, 1.1.1.211, 1.1.1.35
   H(+) + NADH(2-) + acetoacetyl-CoA(4-) ⇌ (S)-3-hydroxybutanoyl-CoA(4-) + NAD(+)  (intracellular)
   Genes: Calni_0350

8. (S)-3-Hydroxybutanoyl-CoA hydro-lyase, EC 4.2.1.-, 4.2.1.116, 4.2.1.17, 4.2.1.55
   H2O + crotonoyl-CoA(4-) ⇌ (S)-3-hydroxybutanoyl-CoA(4-)  (intracellular)
   Genes: Calni_0342 or MetaCyc_GHD1_1298_MONOMER or MetaCyc_GHD1_1349_MONOMER

9. (R)-3-Hydroxybutanoate:NAD+ oxidoreductase, EC 1.1.1.30
   (R)-3-hydroxybutanoate + NAD(+) ⇌ H(+) + NADH(2-) + acetoacetate  (intracellular)
   Genes: Calni_1356 or MetaCyc_GHD1_1389_MONOMER

10. succinyl-CoA:acetoacetate CoA-transferase, EC 2.8.3.5
   acetoacetate + succinyl-CoA(5-) ⇌ acetoacetyl-CoA(4-) + succinate(2-)  (intracellular)
   Genes: Calni_1355

11. Acetyl-CoA:acetyl-CoA C-acetyltransferase, EC 2.3.1.16, 2.3.1.9
   CoA + acetoacetyl-CoA(4-) ⇌ 2 acetyl-CoA(4-)  (intracellular)
   Genes: Calni_1354

12. pyruvate:ferredoxin 2-oxidoreductase (CoA-acetylating), EC 1.2.7.-, 1.2.7.1
   H(+) + CO(2) + reduced ferredoxin + acetyl-CoA(4-) ⇌ CoA + oxidized ferredoxin + pyruvate  (intracellular)
   Genes: Calni_0900 or Calni_0875 or MetaCyc_GHD1_918_MONOMER

13. pyruvate:pyruvate acetaldehydetransferase (decarboxylating), EC 2.2.1.6, 4.1.3.18
   H(+) + 2 pyruvate ⇌ CO(2) + 2-acetyllactate  (intracellular)
   Genes: Calni_0831 or Calni_0832 or MetaCyc_GHD1_848_MONOMER or MetaCyc_GHD1_849_MONOMER

14. Acetyl-CoA:formate C-acetyltransferase, EC 1.97.1.4, 2.3.1.54
   CoA + pyruvate ⇌ acetyl-CoA(4-) + formate  (intracellular)
   Genes: Calni_0875

15. Butanoyl-CoA:acetate CoA-transferase, EC 2.8.3.8
   acetyl-CoA(4-) + butyrate ⇌ butanoyl-CoA + acetate  (intracellular)
   Genes: MetaCyc_GHD1_1388_MONOMER

16. Succinate:ubiquinone oxidoreductase, EC 1.3.5.1
   succinate(2-) + Ubiquinone ⇌ Ubiquinol + fumarate(2-)  (intracellular)
   Genes: Calni_1263 or Calni_1264 or Calni_1265 or Calni_1266

17. (3R)-3-Hydroxybutanoyl-CoA hydro-lyase, EC 1.1.1.36, 4.2.1.55
   H2O + crotonoyl-CoA(4-) ⇌ (R)-3-hydroxybutanoyl-CoA(4-)  (intracellular)
   Genes: Calni_0342 or MetaCyc_GHD1_347_MONOMER

18. ATP:butanoate 1-phosphotransferase, EC 2.7.2.7
   ATP + butyrate ⇌ butanoyl phosphate(2-) + ADP  (intracellular)
   Genes: Calni_0775 or MetaCyc_GHD1_789_MONOMER

19. R03937, EC 4.2.1.-
   4 H(+) + H2O + trans-glutaconyl-CoA ⇌ 3 H(+) + 2-Hydroxyglutaryl-CoA  (intracellular)
   Genes: MetaCyc_GHD1_2090_MONOMER

Genes: Calni_0343, Calni_0350, Calni_1354, Calni_1356, MetaCyc_GHD1_1389_MONOMER, Calni_1355, Calni_0831, Calni_0832, MetaCyc_GHD1_848_MONOMER, MetaCyc_GHD1_849_MONOMER, Calni_0342, MetaCyc_GHD1_347_MONOMER, Calni_0776, MetaCyc_GHD1_790_MONOMER, Calni_0775, MetaCyc_GHD1_789_MONOMER, MetaCyc_GHD1_1298_MONOMER, MetaCyc_GHD1_1349_MONOMER, Calni_0900, Calni_0875, MetaCyc_GHD1_918_MONOMER, Calni_1263, Calni_1264, Calni_1265, Calni_1266, MetaCyc_GHD1_2090_MONOMER, MetaCyc_GHD1_1388_MONOMER